long-chain fatty acid activation in an organism or community that the file does not name
Subsystem of GCA_000297775.1 (dienerlab/2026_strain_course), a genome-scale metabolic model of an organism or community that the file does not name. It holds 33 reactions and 4 genes.

- ATP + CoA + Butyrate => PPi + H+ + AMP + Butyryl-CoA in the cytosol. Butanoate:CoA ligase (AMP-forming) (EC 6.2.1.2, 6.2.1.3), encoded by JH815513_1_61 or JH815513_1_62 or JH815514_1_201 or JH815514_1_47.
- ATP + CoA + Palmitate => PPi + H+ + AMP + Palmitoyl-CoA in the cytosol. Palmitate:CoA ligase (AMP-forming) (EC 6.2.1.2, 6.2.1.3), encoded by JH815513_1_61 or JH815513_1_62 or JH815514_1_201 or JH815514_1_47.
- ATP + CoA + fa1 => PPi + AMP + fa1coa in the cytosol. FACOAL140(ISO) (EC 6.2.1.2, 6.2.1.3), encoded by JH815513_1_61 or JH815513_1_62 or JH815514_1_201 or JH815514_1_47.
- ATP + CoA + fa4 => PPi + AMP + fa4coa in the cytosol. FACOAL150(anteiso) (EC 6.2.1.2, 6.2.1.3), encoded by JH815513_1_61 or JH815513_1_62 or JH815514_1_201 or JH815514_1_47.
- ATP + CoA + fa3 => PPi + AMP + fa3coa in the cytosol. FACOAL150(ISO) (EC 6.2.1.2, 6.2.1.3), encoded by JH815513_1_61 or JH815513_1_62 or JH815514_1_201 or JH815514_1_47.
- ATP + CoA + fa6 => PPi + AMP + fa6coa in the cytosol. FACOAL160(ISO) (EC 6.2.1.2, 6.2.1.3), encoded by JH815513_1_61 or JH815513_1_62 or JH815514_1_201 or JH815514_1_47.
- ATP + CoA + fa12 => PPi + AMP + fa12coa in the cytosol. FACOAL170(anteiso) (EC 6.2.1.2, 6.2.1.3), encoded by JH815513_1_61 or JH815513_1_62 or JH815514_1_201 or JH815514_1_47.
- ATP + CoA + fa11 => PPi + AMP + fa11coa in the cytosol. FACOAL170(ISO) (EC 6.2.1.2, 6.2.1.3), encoded by JH815513_1_61 or JH815513_1_62 or JH815514_1_201 or JH815514_1_47.
- ATP + CoA + Myristic acid => PPi + H+ + AMP + Myristoyl-CoA in the cytosol. acyl-coenzyme A ligase (EC 6.2.1.2, 6.2.1.3), encoded by JH815513_1_61 or JH815513_1_62 or JH815514_1_201 or JH815514_1_47.
- ATP [cytosol] + CoA [cytosol] + H+ [extracellular space] + Decanoate [extracellular space] => PPi [cytosol] + 2 H+ [cytosol] + AMP [cytosol] + Decanoyl-CoA [cytosol]. fatty-acid-CoA ligase (decanoate transport via vectoral Co-A coupling) (EC 6.2.1.2, 6.2.1.3), encoded by JH815513_1_61 or JH815513_1_62 or JH815514_1_201 or JH815514_1_47.
- ATP [cytosol] + CoA [cytosol] + H+ [extracellular space] + ddca [extracellular space] => PPi [cytosol] + 2 H+ [cytosol] + AMP [cytosol] + Lauroyl-CoA [cytosol]. fatty-acid-CoA ligase (dodecanoate transport via vectoral Co-A coupling) (EC 6.2.1.2, 6.2.1.3), encoded by JH815513_1_61 or JH815513_1_62 or JH815514_1_201 or JH815514_1_47.
- ATP [cytosol] + CoA [cytosol] + H+ [extracellular space] + Myristic acid [extracellular space] => PPi [cytosol] + 2 H+ [cytosol] + AMP [cytosol] + Myristoyl-CoA [cytosol]. fatty-acid-CoA ligase (tetradecanoate transport via vectoral Co-A coupling) (EC 6.2.1.2, 6.2.1.3), encoded by JH815513_1_61 or JH815513_1_62 or JH815514_1_201 or JH815514_1_47.
- ATP [cytosol] + CoA [cytosol] + H+ [extracellular space] + tetradecenoate [extracellular space] => PPi [cytosol] + H+ [cytosol] + AMP [cytosol] + Tetradecenoyl-CoA [cytosol]. fatty-acid-CoA ligase (tetradecenoate transport via vectoral Co-A coupling) (EC 6.2.1.2, 6.2.1.3), encoded by JH815513_1_61 or JH815513_1_62 or JH815514_1_201 or JH815514_1_47.
- ATP [cytosol] + CoA [cytosol] + H+ [extracellular space] + Palmitate [extracellular space] => PPi [cytosol] + 2 H+ [cytosol] + AMP [cytosol] + Palmitoyl-CoA [cytosol]. fatty-acid-CoA ligase (hexadecanoate transport via vectoral Co-A coupling) (EC 6.2.1.2, 6.2.1.3), encoded by JH815513_1_61 or JH815513_1_62 or JH815514_1_201 or JH815514_1_47.
- ATP [cytosol] + CoA [cytosol] + H+ [extracellular space] + hexadecenoate [extracellular space] => PPi [cytosol] + H+ [cytosol] + AMP [cytosol] + Hexadecenoyl-CoA [cytosol]. fatty-acid-CoA ligase (hexadecenoate transport via vectoral Co-A coupling) (EC 6.2.1.2, 6.2.1.3), encoded by JH815513_1_61 or JH815513_1_62 or JH815514_1_201 or JH815514_1_47.
- ATP [cytosol] + CoA [cytosol] + H+ [extracellular space] + ocdca [extracellular space] => PPi [cytosol] + 2 H+ [cytosol] + AMP [cytosol] + strcoa [cytosol]. fatty-acid-CoA ligase (octadecanoate transport via vectoral Co-A coupling) (EC 6.2.1.2, 6.2.1.3), encoded by JH815513_1_61 or JH815513_1_62 or JH815514_1_201 or JH815514_1_47.
- ATP [cytosol] + CoA [cytosol] + H+ [extracellular space] + octadecenoate [extracellular space] => PPi [cytosol] + H+ [cytosol] + AMP [cytosol] + Octadecenoyl-CoA [cytosol]. fatty-acid-CoA ligase (octadecenoate transport via vectoral Co-A coupling) (EC 6.2.1.2, 6.2.1.3), encoded by JH815513_1_61 or JH815513_1_62 or JH815514_1_201 or JH815514_1_47.
- ATP [cytosol] + CoA [cytosol] + H+ [extracellular space] + Hexanoate [extracellular space] => PPi [cytosol] + 2 H+ [cytosol] + AMP [cytosol] + Hexanoyl-CoA [cytosol]. fatty-acid-CoA ligase (hexanoate transport via vectoral Co-A coupling) (EC 6.2.1.2, 6.2.1.3), encoded by JH815513_1_61 or JH815513_1_62 or JH815514_1_201 or JH815514_1_47.
- ATP [cytosol] + CoA [cytosol] + H+ [extracellular space] + octanoate [extracellular space] => PPi [cytosol] + 2 H+ [cytosol] + AMP [cytosol] + Octanoyl-CoA [cytosol]. fatty-acid-CoA ligase (octanoate transport via vectoral Co-A coupling) (EC 6.2.1.2, 6.2.1.3), encoded by JH815513_1_61 or JH815513_1_62 or JH815514_1_201 or JH815514_1_47.
- ATP + CoA + octanoate => PPi + H+ + AMP + Octanoyl-CoA in the cytosol. octanoyl-CoA ligase (EC 6.2.1.2, 6.2.1.3), encoded by JH815513_1_61 or JH815513_1_62 or JH815514_1_201 or JH815514_1_47.
- ATP + CoA + octadecynoate => PPi + AMP + Octadecynoyl-CoA in the cytosol. fatty-acid--CoA ligase (octadecynoate) (EC 6.2.1.2, 6.2.1.3), encoded by JH815513_1_61 or JH815513_1_62 or JH815514_1_201 or JH815514_1_47.
- ATP + CoA + ocdca => PPi + H+ + AMP + strcoa in the cytosol. acyl-coenzyme A ligase (EC 6.2.1.2, 6.2.1.3), encoded by JH815513_1_61 or JH815513_1_62 or JH815514_1_201 or JH815514_1_47.
- ATP + CoA + ddca => PPi + H+ + AMP + Lauroyl-CoA in the cytosol. acyl-coenzyme A ligase (EC 6.2.1.2, 6.2.1.3), encoded by JH815513_1_61 or JH815513_1_62 or JH815514_1_201 or JH815514_1_47.
- ATP + CoA + Decanoate => PPi + H+ + AMP + Decanoyl-CoA in the cytosol. fatty-acid--CoA ligase (decanoate), peroxisomal (EC 6.2.1.2, 6.2.1.3), encoded by JH815513_1_61 or JH815513_1_62 or JH815514_1_201 or JH815514_1_47.
- ATP + CoA + Fatty acid (Iso-C16:1) <=> PPi + H+ + AMP + Iso-C16:1 CoA in the cytosol. fatty-acid--CoA ligase (Iso-C16:1) (EC 6.2.1.2, 6.2.1.3), encoded by JH815513_1_61 or JH815513_1_62 or JH815514_1_201 or JH815514_1_47.
- ATP + CoA + Fatty acid (Anteiso-C17:1) <=> PPi + H+ + AMP + Anteiso-C17:1 CoA in the cytosol. fatty-acid--CoA ligase (anteiso-C17:1) (EC 6.2.1.2, 6.2.1.3), encoded by JH815513_1_61 or JH815513_1_62 or JH815514_1_201 or JH815514_1_47.
- ATP + CoA + Fatty acid (Iso-C17:1) <=> PPi + H+ + AMP + Iso-C17:1 CoA in the cytosol. fatty-acid--CoA ligase (Iso-C17:1) (EC 6.2.1.2, 6.2.1.3), encoded by JH815513_1_61 or JH815513_1_62 or JH815514_1_201 or JH815514_1_47.
- ATP + CoA + fa1 => PPi + AMP + Iso-C14:0 CoA in the cytosol. fatty-acid--CoA ligase (Iso-C14:0) (EC 6.2.1.2, 6.2.1.3), encoded by JH815513_1_61 or JH815513_1_62 or JH815514_1_201 or JH815514_1_47.
- ATP + CoA + fa4 => PPi + AMP + Anteiso-C15:0 CoA in the cytosol. fatty-acid--CoA ligase (anteiso-C15:0) (EC 6.2.1.2, 6.2.1.3), encoded by JH815513_1_61 or JH815513_1_62 or JH815514_1_201 or JH815514_1_47.
- ATP + CoA + fa3 => PPi + AMP + Iso-C15:0 CoA in the cytosol. fatty-acid--CoA ligase (Iso-C15:0) (EC 6.2.1.2, 6.2.1.3), encoded by JH815513_1_61 or JH815513_1_62 or JH815514_1_201 or JH815514_1_47.
- ATP + CoA + fa6 => PPi + AMP + Iso-C16:0 CoA in the cytosol. fatty-acid--CoA ligase (Iso-C16:0) (EC 6.2.1.2, 6.2.1.3), encoded by JH815513_1_61 or JH815513_1_62 or JH815514_1_201 or JH815514_1_47.
- ATP + CoA + fa11 => PPi + AMP + Iso-C17:0 CoA in the cytosol. fatty-acid--CoA ligase (Iso-C17:0) (EC 6.2.1.2, 6.2.1.3), encoded by JH815513_1_61 or JH815513_1_62 or JH815514_1_201 or JH815514_1_47.
- ATP + CoA + Oleate => PPi + H+ + AMP + cis-octadec-9-enoyl-coa in the cytosol. acyl coa transferase (c18:1(c9)) (EC 6.2.1.2, 6.2.1.3), encoded by JH815513_1_61 or JH815513_1_62 or JH815514_1_201 or JH815514_1_47.